AGORA2 Escherichia coli KTE187: Fatty acid oxidation
Organism: Escherichia coli KTE187
22 reactions and 25 genes.

1. acetyl-CoA C-acyltransferase (butanoyl-CoA) (r), EC 2.3.1.16
   Acetyl-CoA + Butanoyl-CoA <-> 3-Oxohexanoyl-CoA + Coenzyme A  (cytosol)
   Genes: (A13K_RS01065 or WP_001533759.1 or WP_000531944.1 or A13K_RS08385) or (A13K_RS01065 or A13K_RS08385 or WP_000656017.1 or WP_000786563.1 or A13K_RS08935 or A13K_RS06185)

2. acetyl-CoA C-acyltransferase (hexanoyl-CoA) (r), EC 2.3.1.16
   Acetyl-CoA + Hexanoyl-CoA (n-C6:0CoA) <-> 3-Oxooctanoyl-CoA + Coenzyme A  (cytosol)
   Genes: WP_001533759.1 or A13K_RS08385 or WP_000531944.1 or A13K_RS01065

3. acetyl-CoA C-acyltransferase (octanoyl-CoA) (r), EC 2.3.1.16
   Acetyl-CoA + Octanoyl-CoA (n-C8:0CoA) <-> 3-Oxodecanoyl-CoA + Coenzyme A  (cytosol)
   Genes: WP_001533759.1 or A13K_RS08385 or WP_000531944.1 or A13K_RS01065

4. acetyl-CoA C-acyltransferase (decanoyl-CoA) (r), EC 2.3.1.16
   Acetyl-CoA + Decanoyl-CoA (n-C10:0CoA) <-> 3-Oxododecanoyl-CoA + Coenzyme A  (cytosol)
   Genes: WP_001533759.1 or A13K_RS08385 or WP_000531944.1 or A13K_RS01065

5. acetyl-CoA C-acyltransferase (dodecanoyl-CoA) (r), EC 2.3.1.16
   Acetyl-CoA + Dodecanoyl-CoA (n-C12:0CoA) <-> 3-Oxotetradecanoyl-CoA + Coenzyme A  (cytosol)
   Genes: WP_001533759.1 or A13K_RS08385 or WP_000531944.1 or A13K_RS01065

6. acetyl-CoA C-acyltransferase (tetradecanoyl-CoA) (r), EC 2.3.1.16
   Acetyl-CoA + Tetradecanoyl-CoA (n-C14:0CoA) <-> 3-oxopalmitoyl-CoA(4-) + Coenzyme A  (cytosol)
   Genes: A13K_RS08385 or WP_000531944.1 or WP_001533759.1 or A13K_RS01065

7. O-Acylcarnitine acylhydrolase
   Water + O-Acylcarnitine <-> R total + L-Carnitine + proton  (cytosol)
   Genes: WP_000815434.1 or A13K_RS17075

8. crotonobetainyl-CoA: carnitine CoA transferase, EC 2.8.3.21
   L-Carnitine + crotonobetainyl-CoA <-> L-Carnitinyl-CoA + crotonobetaine  (cytosol)
   Genes: A13K_RS20140

9. Butyrobetainyl-CoA conversion to crotonobetainyl-CoA
   gamma-butyrobetainyl-CoA + Nicotinamide adenine dinucleotide <-> crotonobetainyl-CoA + proton + Nicotinamide adenine dinucleotide - reduced  (cytosol)

10. Acylcoa Hydrolase, Cis, Cis-11, 14-Eicosadienoyl Coenzyme A
   cis,cis-11,14-eicosadienoyl-CoA + Water -> Coenzyme A + Cis,Cis-11,14-Eicosadienoic Acid + proton  (cytosol)
   Genes: A13K_RS18780 or A13K_RS09280

11. (13Z,16Z)-Docosadi-13,16-enoyl-CoA hydrolase
   (13Z,16Z)-Docosadi-13,16-enoyl-CoA + Water <-> Coenzyme A + 13,16-Docosadienoic acid + 2 proton  (cytosol)
   Genes: A13K_RS09280 or A13K_RS18780

12. fatty-acyl-ACP hydrolase, EC 3.1.2.21
   Water + Octanoyl-ACP (n-C8:0ACP) -> acyl carrier protein + proton + octanoate (n-C8:0)  (cytosol)
   Genes: A13K_RS18780 or A13K_RS09280

13. Acetyl Coenzyme A Acp Transacylase, EC 2.3.1.38
   acyl carrier protein + Acetyl-CoA <-> Acetyl-ACP + Coenzyme A  (cytosol)
   Genes: A13K_RS15125 and A13K_RS15145

14. fatty-acyl-ACP hydrolase
   Decanoyl-ACP (n-C10:0ACP) + Water <-> acyl carrier protein + caprate + proton  (cytosol)
   Genes: A13K_RS18780 or A13K_RS09280

15. Malonyl Coenzyme A-Acp Transacylase, EC 2.3.1.85
   acyl carrier protein + Malonyl-CoA <-> Coenzyme A + Malonyl-[acyl-carrier protein]  (cytosol)
   Genes: A13K_RS15140 or A13K_RS10390

16. (3S)-3-Hydroxyacyl-CoA:NAD+ oxidoreductase
   (S)-3-Hydroxyacyl-CoA + Nicotinamide adenine dinucleotide <-> 3-Oxoacyl-CoA + proton + Nicotinamide adenine dinucleotide - reduced  (cytosol)
   Genes: A13K_RS01060 or A13K_RS08390

17. (S)-3-Hydroxybutanoyl-CoA:NADP+ oxidoreductase
   3-Hydroxybutanoyl-CoA + Nicotinamide adenine dinucleotide phosphate <-> Acetoacetyl-CoA + 2 proton + Nicotinamide adenine dinucleotide phosphate - reduced  (cytosol)
   Genes: WP_000982270.1

18. Palmitoyl Coenzyme A Hydrolase, EC 3.1.2.2
   clupanodonyl CoA + Water -> clupanodonic acid + Coenzyme A + proton  (cytosol)
   Genes: A13K_RS18780 or A13K_RS09280

19. Palmitoyl Coenzyme A Hydrolase, EC 3.1.2.2
   11Z,14Z,17Z-Eicosatrienoyl Coenzyme A + Water -> 11,14,17-Eicosatrienoic acid + Coenzyme A + proton  (cytosol)
   Genes: A13K_RS09280 or A13K_RS18780

20. Palmitoyl Coenzyme A Hydrolase, EC 3.1.2.2
   adrenyl coenzyme A + Water -> adrenic acid + Coenzyme A + proton  (cytosol)
   Genes: A13K_RS18780 or A13K_RS09280

21. Palmitoyl-CoA:retinol O-acyltransferase
   O2 + Palmitoyl-CoA (n-C16:0CoA) + All-trans-Retinol -> Retinyl Palmitate + Coenzyme A + Water  (cytosol)
   Genes: WP_000086709.1 or A13K_RS08600 or WP_000584522.1

22. (5-Glutamyl)-Peptide:Amino-Acid 5-Glutamyltransferase Arachidonic Acid Metabolism, EC 3.4.19.14
   Water + leukotriene C4(2-) <-> L-glutamate + Leukotriene D4  (cytosol)
   Genes: WP_000568394.1 or WP_000513800.1

Genes: A13K_RS01065, WP_001533759.1, WP_000531944.1, A13K_RS08385, WP_000656017.1, WP_000786563.1, A13K_RS08935, A13K_RS06185, WP_000815434.1, A13K_RS17075, A13K_RS15125, A13K_RS15145, A13K_RS18780, A13K_RS09280, A13K_RS20140, A13K_RS01060, A13K_RS08390, WP_000982270.1, A13K_RS15140, A13K_RS10390, WP_000086709.1, A13K_RS08600, WP_000584522.1, WP_000568394.1, WP_000513800.1